Methionine and cysteine metabolism in Staphylococcus aureus M1126
Subsystem of AGORA2 Staphylococcus aureus M1126, a genome-scale metabolic model of Staphylococcus aureus M1126, version 2.01. It holds 20 reactions and 20 genes.

- 5 Methyltetrahydropteroyltri L glutamate + S-Adenosyl-L-homocysteine + H+ <-> S-Adenosyl-L-methionine + Tetrahydropteroyltri L glutamate in the cytosol. Methyltransferase (EC 2.1.1.-), encoded by WW7_RS05510.
- S-Adenosyl-L-homocysteine + H2O <-> Adenine + S-Ribosyl-L-homocysteine in the cytosol. S-adenosylhomocysteine nucleosidase reversible (EC 3.2.2.9), encoded by WW7_RS11340 and WW7_RS11340.
- S-Ribosyl-L-homocysteine -> 4,5-dihydroxy-2,3-pentanedione + L-homocysteine in the cytosol. S-ribosylhomocysteine cleavage enzyme (EC 4.4.1.21), encoded by WW7_RS14245.
- O-Acetyl-L-homoserine + Reduced thioredoxin + thiosulfate(2-) <-> Acetate + H+ + L-homocysteine + Sulfite + Oxidized thioredoxin in the cytosol. O-Acetyl-L-homoserine acetate-lyase (EC 2.5.1.49), no gene assigned.
- O-Acetyl-L-serine + Reduced thioredoxin + thiosulfate(2-) <-> Acetate + L-cysteine + H+ + Sulfite + Oxidized thioredoxin in the cytosol. cysteine synthase (Thiosulfate) (EC 2.5.1.47), encoded by WW7_RS04350 or WW7_RS06340.
- L-cysteine + H2O -> Hydrogen sulfide + Ammonium + Pyruvate in the cytosol. Cysteine Desulfhydrase (EC 4.4.1.1), encoded by WW7_RS05885 or WW7_RS05520.
- O-Acetyl-L-serine + Hydrogen sulfide -> Acetate + L-cysteine + H+ in the cytosol. cysteine synthase (EC 2.5.1.47), encoded by 1169266.3.380_8.peg or 1169266.3.435_5.peg.
- O-Acetyl-L-homoserine + L-cysteine -> Acetate + L-cystathionine + H+ in the cytosol. O-Acetyl-L-homoserine succinate-lyase (adding cysteine) (EC 2.5.1.48), encoded by 1169266.3.305.peg.
- L-cystathionine + H2O -> 2-Oxobutanoate + L-cysteine + Ammonium in the cytosol. Cystathionine G-Lyase (EC 4.4.1.1), encoded by WW7_RS05885.
- H2O + O-Succinyl-L-homoserine <-> 2-Oxobutanoate + H+ + Ammonium + Succinate in the cytosol. O-succinylhomoserine lyase (elimination), reversible (EC 4.2.99.9), encoded by WW7_RS05525.
- L-cysteine + O-Succinyl-L-homoserine <-> L-cystathionine + H+ + Succinate in the cytosol. O-succinylhomoserine lyase reversible (EC 4.2.99.9), encoded by WW7_RS05525.
- L-Methionine Sulfoxide + Reduced thioredoxin <-> H2O + L-methionine + Oxidized thioredoxin in the cytosol. L-methionine-S-oxide reductase, reversible (EC 1.8.4.13, 1.8.4.14), encoded by WW7_RS10495 or WW7_RS16835.
- ATP + H2O + L-methionine -> S-Adenosyl-L-methionine + phosphate + Diphosphate in the cytosol. Methionine Adenosyltransferase (EC 2.5.1.6), encoded by WW7_RS12245.
- L-homocysteine + L-serine -> L-cystathionine + H2O in the cytosol. Cystathionine Beta-Synthase (EC 4.2.1.22), encoded by 1169266.3.380_8.peg or 1169266.3.435_5.peg.
- 5-Methyltetrahydrofolate + L-homocysteine -> H+ + L-methionine + 5,6,7,8-Tetrahydrofolate in the cytosol. Methionine Synthase (EC 2.1.1.13), no gene assigned.
- 5 Methyltetrahydropteroyltri L glutamate + L-homocysteine -> L-methionine + Tetrahydropteroyltri L glutamate in the cytosol. 5 methyltetrahydropteroyltriglutamate homocysteine S methyltransferase (EC 2.1.1.14), encoded by 1169266.3.302_18.peg.
- Acetyl-CoA + L-homoserine <-> O-Acetyl-L-homoserine + CoA in the cytosol. homoserine O-trans-acetylase (EC 2.3.1.31), encoded by 1169266.3.2574.peg.
- Acetyl-CoA + L-serine -> O-Acetyl-L-serine + CoA in the cytosol. Serine acetyltransferase (EC 2.3.1.30), encoded by 1169266.3.1236_3.peg or 1169266.3.451_1.peg.
- 2 Ferrocytochrome C + 2 H+ + sulfate -> 2 Ferricytochrome c + H2O + Sulfite in the cytosol. Sulfate reductase (EC 1.8.2.1), no gene assigned.
- L-serine -> Ammonium + Pyruvate in the cytosol. L-Serine Ammonia-Lyase Ec:4.3.1.17, encoded by WW7_RS16190 and WW7_RS16185.

Genes: WW7_RS05510, WW7_RS11340, WW7_RS05885, WW7_RS05520, 1169266.3.380_8.peg, 1169266.3.435_5.peg, WW7_RS04350, WW7_RS06340, 1169266.3.2574.peg, WW7_RS12245, 1169266.3.305.peg, WW7_RS10495, WW7_RS16835, 1169266.3.302_18.peg, WW7_RS14245, 1169266.3.1236_3.peg, 1169266.3.451_1.peg, WW7_RS05525, WW7_RS16190, WW7_RS16185